Miscellaneous in Homo sapiens
Subsystem of blankName (saracardoso/Metabolic_Models), a genome-scale metabolic model of Homo sapiens. It holds 53 reactions and 68 genes.

1. MAR05407, EC 4.2.1.1
   CO2 + H2O → carbonate  (extracellular)
   Genes: CA12 or CA2 or CA9 or CA14 or CA6 or CA1 or NAE1 or CA3 or CA4 or CA7 or CA5B or CA5A or CA8 or CA13
   Evidence: PMID 10938543, 11493685, 12713833, 12747791, 14640555, 17259996, 17504134, 17826101, 7011879, 7672338 Closed in the default model.

2. MAR05409
   carbonate → H+ + HCO3-  (extracellular) Closed in the default model.

3. MAR03955, EC 4.2.1.1
   CO2 + H2O → H+ + HCO3-  (cytosol)
   Genes: CA12 or CA2 or CA9 or CA14 or CA6 or CA1 or NAE1 or CA3 or CA4 or CA7 or CA5B or CA5A or CA8 or CA13 Closed in the default model.

4. MAR08749
   H+ + HCO3- → carbonate  (cytosol) Closed in the default model.

5. MAR03984, EC 1.11.1.6
   2 H2O2 → 2 H2O + O2  (peroxisome)
   Genes: CAT or ABTB2
   Evidence: PMID 12054464, 1657986

6. MAR04201, EC 1.11.1.6, 1.11.1.7
   H2O2 + methanol → formaldehyde + 2 H2O  (cytosol)
   Genes: PRDX6 or EPX or CAT or PXDN or PXDNL or LPO
   Evidence: PMID 12054464 Closed in the default model.

7. MAR04202, EC 1.1.1.244
   methanol + NAD+ → formaldehyde + H+ + NADH  (cytosol)
   Genes: ADHFE1 or ADH6 or PTGR3 or ADH1A or ADH7 or ADH1B or ADH5 or ADH4 or ADH1C Closed in the default model.

8. MAR05127
   NH4+ → H+ + NH3  (cytosol) Closed in the default model.

9. MAR05128
   NH4+ → H+ + NH3  (extracellular) Closed in the default model.

10. MAR05363, EC 3.6.1.25
   H2O + triphosphate → H+ + Pi + PPi  (cytosol)
   Evidence: PMID 11278456

11. MAR05406, EC 4.2.1.1
   CO2 + H2O → carbonate  (cytosol)
   Genes: CA12 or CA2 or CA9 or CA14 or CA6 or CA1 or NAE1 or CA3 or CA4 or CA7 or CA5B or CA5A or CA8 or CA13
   Evidence: PMID 10938543, 11493685, 12713833, 12747791, 14640555, 17259996, 17504134, 17826101, 7011879, 7672338 Closed in the default model.

12. MAR07794
   H2O + PPi → H+ + 2 Pi  (nucleus)
   Genes: LHPP or PPA2 or PRUNE1 or PPA1 Closed in the default model.

13. MAR08617
   H2O + triphosphate → H+ + Pi + PPi  (mitochondria)

14. MAR08750
   H+ + HCO3- → carbonate  (mitochondria) Closed in the default model.

15. MAR08751, EC 4.2.1.1
   CO2 + H2O → carbonate  (mitochondria)
   Genes: CA5B or CA5A Closed in the default model.

16. MAR08752, EC 1.11.1.7, 1.11.1.8, 1.11.2.2
   H2O2 + methanol → formaldehyde + 2 H2O  (lysosome)
   Genes: MPO or TPO or PRDX6 or EPX or LPO Closed in the default model.

17. Thioredoxin (Ubiquinone 10) Reductase (NADPH), EC 1.8.1.9
   H+ + NADPH + ubiquinone → NADP+ + ubiquinol  (cytosol)
   Genes: TXNRD1
   Evidence: PMID 12435734, 8577704, 8999974

18. Thioredoxin (Ubiquinone 10) Reductase (NADH), EC 1.8.1.9
   H+ + NADH + ubiquinone → NAD+ + ubiquinol  (cytosol)
   Genes: TXNRD1
   Evidence: PMID 12435734, 8577704, 8999974

19. Steroyl Coenzyme A, Hydrogen-Donor:Oxygen Oxidoreductase Polyunsaturated Fatty Acid Biosynthesis, EC 1.14.19.1
   2 ferrocytochrome B5 + 2 H+ + O2 + palmitoyl-CoA → 2 ferricytochrome B5 + 2 H2O + palmitoleoyl-CoA  (cytosol)
   Genes: SCD or SCD5
   Evidence: PMID 15907797, 17530838, 18286258 Closed in the default model.

20. Steroyl Coenzyme A, Hydrogen-Donor:Oxygen Oxidoreductase Polyunsaturated Fatty Acid Biosynthesis, EC 1.14.19.1
   2 ferrocytochrome B5 + 2 H+ + O2 + stearoyl-CoA → 2 ferricytochrome B5 + 2 H2O + oleoyl-CoA  (cytosol)
   Genes: SCD or SCD5
   Evidence: PMID 15907797, 17530838, 18286258 Closed in the default model.

21. 2-Amino-4-Hydroxy-6- (Erythro-1, 2, 3-Trihydroxypropyl) Dihydropteridine Triphosphate Phosphohydrolase (Alkaline Optimum), EC 3.1.3.1
   3 H2O + 6-[(1S,2R)-1,2-dihydroxy-3-triphosphooxypropyl]-7,8-dihydropterin ⇌ dihydroneopterin + 2 H+ + 3 Pi  (extracellular)
   Genes: ALPL
   Evidence: PMID 1730777

22. 3, 4-Dihydroxymandelaldehyde:NAD+ Oxidoreductase Tyrosine Metabolism, EC 1.2.1.5
   H2O + NAD+ + 3,4-dihydroxymandelaldehyde → 2 H+ + NADH + 3,4-dihydroxymandelate  (mitochondria)
   Genes: ALDH3B1 or ALDH3A1 or ALDH3B2 or ALDH1A3
   Evidence: PMID 10424772, 11958479, 3466164 Closed in the default model.

23. 3, 4-Dihydroxymandelaldehyde:NADP+ Oxidoreductase Tyrosine Metabolism, EC 1.2.1.5
   H2O + NADP+ + 3,4-dihydroxymandelaldehyde → 2 H+ + NADPH + 3,4-dihydroxymandelate  (mitochondria)
   Genes: ALDH3B1 or ALDH3A1 or ALDH3B2 or ALDH1A3
   Evidence: PMID 11790142, 12604221 Closed in the default model.

24. 3-Methoxy-4-Hydroxyphenylacetaldehyde:NAD+ Oxidoreductase Tyrosine Metabolism, EC 1.2.1.5
   H2O + NAD+ + 3-methoxy-4-hydroxyphenylacetaldehyde → 2 H+ + NADH + homovanillate  (mitochondria)
   Genes: ALDH3B1 or ALDH3A1 or ALDH3B2 or ALDH1A3
   Evidence: PMID 17379813, 18621017 Closed in the default model.

25. 3-Methoxy-4-Hydroxyphenylacetaldehyde:NADP+ Oxidoreductase Tyrosine Metabolism, EC 1.2.1.5
   H2O + NADP+ + 3-methoxy-4-hydroxyphenylacetaldehyde → 2 H+ + NADPH + homovanillate  (mitochondria)
   Genes: ALDH3B1 or ALDH3A1 or ALDH3B2 or ALDH1A3
   Evidence: PMID 1898068 Closed in the default model.

26. 3-Methoxy-4-Hydroxyphenylglycolaldehyde:NAD+ Oxidoreductase Tyrosine Metabolism, EC 1.2.1.5
   H2O + NAD+ + 3-methoxy-4-hydroxyphenylglycolaldehyde → 2 H+ + NADH + vanillylmandelate  (mitochondria)
   Genes: ALDH3B1 or ALDH3A1 or ALDH3B2 or ALDH1A3
   Evidence: PMID 17379813, 18621017 Closed in the default model.

27. 3-Methoxy-4-Hydroxyphenylglycolaldehyde:NADP+ Oxidoreductase Tyrosine Metabolism, EC 1.2.1.5
   H2O + NADP+ + 3-methoxy-4-hydroxyphenylglycolaldehyde → 2 H+ + NADPH + vanillylmandelate  (mitochondria)
   Genes: ALDH3B1 or ALDH3A1 or ALDH3B2 or ALDH1A3
   Evidence: PMID 17379813, 18621017 Closed in the default model.

28. Uroporphyrinogen I Carboxy-Lyase, EC 4.1.1.37
   4 H+ + uroporphyrinogen I ⇌ 4 CO2 + coproporphyrinogen I  (extracellular)
   Genes: UROD
   Evidence: PMID 17360334

29. Sterol O-Acyltransferase, EC 2.3.1.26
   cholesterol + (2E)-hexadecenoyl-CoA → cholesterol-ester-palmn + CoA  (endoplasmic reticulum)
   Genes: SOAT1 or SOAT2
   Evidence: PMID 2760547, 7822296, 9242919 Closed in the default model.

30. Glycerol-3-Phosphate 1-O-Acyltransferase, EC 2.3.1.15
   sn-glycerol-3-phosphate + (2E)-hexadecenoyl-CoA → 1-acylglycerol-3P-palmn + CoA  (cytosol)
   Genes: GPAT3 or GPAT4
   Evidence: PMID 12573444, 17170135, 17389595

31. D-Galactosyl-N-Acetyl-D-Galactosaminyl- (N-Acetylneuraminyl)-D- Galactosyl-D-Glucosylceramide Galactohydrolase, EC 3.2.1.23
   H2O + GM1 → galactose + GM2  (extracellular)
   Genes: GLB1
   Evidence: PMID 12133002, 4475632, 5810070

32. Acyl-CoA Oxidase, EC 1.3.3.6
   butyryl-CoA + ubiquinone → crotonyl-CoA + ubiquinol  (mitochondria)
   Genes: ACOX3 or ACOX1
   Evidence: PMID 17603022, 1774065, 3597357, 6240978, 7876265 Closed in the default model.

33. Long-Chain-Acyl Coenzyme A Dehydrogenase, EC 2.3.1.86
   gamma-linolenoyl-CoA + 4 H+ + 2 malonyl-CoA + 2 NADPH + 2 O2 → 4 CO2 + 2 CoA + dihomo-gamma-linolenoyl-CoA + 2 H2O + 2 NADP+  (endoplasmic reticulum) Closed in the default model.

34. Dihydrolipoyl Dehydrogenase, EC 1.8.1.4
   H+ + H2O2 + thiocyanate ⇌ H2O + hypothiocyanite  (extracellular)
   Genes: LPO
   Evidence: PMID 11013238, 9665099

35. RE0936E
   H2O + beta-casomorphin → isoleucine + beta-casomorphin (1-6)  (extracellular)
   Genes: ACE2
   Evidence: PMID 10969042, 11815627 Closed in the default model.

36. RE0937E, EC 3.1.6.2
   H2O + neocasomorphin → isoleucine + neocasomorphin (1-5)  (extracellular)
   Genes: ACE2
   Evidence: PMID 10969042, 11815627 Closed in the default model.

37. RE0938E
   H2O + apelin-13 → phenylalanine + apelin-(1-12)  (extracellular)
   Genes: ACE2
   Evidence: PMID 10969042, 11384769, 11815627 Closed in the default model.

38. Peroxidase, EC 1.11.1.7
   3 H2O2 + 2 Cyanosulfurous Acid Anion → 6 H+ + 2 H2O + 2 sulfite + 2 Cyanate  (extracellular)
   Genes: LPO
   Evidence: PMID 11013238

39. 2',3'-Cyclic-Nucleotide 3'-Phosphodiesterase, EC 3.1.4.37
   H2O + 2,3-cyclic-UMP ⇌ H+ + 3-UMP  (extracellular)
   Genes: CNP
   Evidence: PMID 12225906

40. Chymase, EC 3.4.21.39
   2 H2O + kinetensin → leucine + phenylalanine + kinetensin 1-7  (extracellular)
   Genes: CMA1
   Evidence: PMID 1800960 Closed in the default model.

41. Carboxypeptidase A, EC 3.4.17.1
   H2O + kinetensin → leucine + kinetensin 1-8  (extracellular)
   Genes: CPA1 or CPA2 or CPA5 or CPA6
   Evidence: PMID 1800960 Closed in the default model.

42. Carboxypeptidase A, EC 3.4.17.1
   H2O + neuromedin N → leucine + neuromedin N(1-4)  (extracellular)
   Genes: CPA1 or CPA2 or CPA5 or CPA6
   Evidence: PMID 1309362 Closed in the default model.

43. Peptidyl-Dipeptidase A, EC 3.4.15.1
   H2O + N-acetyl-seryl-aspartyl-lysyl-proline → N-acetyl-seryl-aspartate + lysyl-proline  (extracellular)
   Genes: ACE2 or ACE
   Evidence: PMID 11244003 Closed in the default model.

44. Peroxidase, EC 1.11.1.7
   chloride + H+ + H2O2 ⇌ H2O + hypochlorite  (extracellular)
   Genes: LPO
   Evidence: PMID 10753880

45. Peroxidase, EC 1.11.1.7
   H+ + nitrite + hypochlorite ⇌ H2O + nitryl-chloride  (extracellular)
   Genes: LPO
   Evidence: PMID 9450756

46. Beta-Glucuronidase, EC 3.2.1.31
   H2O + gamma-CEHC-glucuronide ⇌ H+ + glucuronate + gamma-carboxyethyl-hydroxychroman  (extracellular)
   Genes: KL
   Evidence: PMID 10191290

47. Beta-Glucuronidase, EC 3.2.1.31
   H2O + alpha-CEHC-glucuronide → H+ + glucuronate + 3-carboxy-alpha-chromanol  (extracellular)
   Genes: KL
   Evidence: PMID 10191290, 10690708, 11087858, 11818531 Closed in the default model.

48. P-Cresol Sulfate Formation from P-Cresol
   PAPS + P-Cresol → PAP + P-Cresol Sulfate  (cytosol)
   Genes: SULT1A1
   Evidence: PMID 19667173, 22306194 Closed in the default model.

49. Oxaloacetate Decarboxylase
   H+ + OAA → CO2 + pyruvate  (cytosol) Closed in the default model.

50. Transport of De-Fuc Form of Pa6, Lysosomal
   de-Fuc form of PA6 (wo peptide linkage) [cytosol] → de-Fuc form of PA6 (wo peptide linkage) [lysosome] Closed in the default model.

51. 2-Deoxyuridine 5-Diphosphate:Oxidized-Thioredoxin 2-Oxidoreductase, EC 1.17.4.1
   dADP + H2O + oxidized thioredoxin → ADP + thioredoxin  (mitochondria)
   Genes: (RRM2B and TXN2 and RRM1 and RRM2) or (RRM2B and TXN and RRM1 and RRM2)
   Evidence: PMID 5553404, 5671058 Closed in the default model.

52. NADPH:Oxidized-Thioredoxin Oxidoreductase, EC 1.8.1.9
   NADP+ + thioredoxin → H+ + NADPH + oxidized thioredoxin  (mitochondria)
   Genes: TXNRD2 or TXNRD1
   Evidence: PMID 5553404, 5671058

53. 2-Deoxyuridine 5-Diphosphate:Oxidized-Thioredoxin 2-Oxidoreductase, EC 1.17.4.1
   dGDP + H2O + oxidized thioredoxin → GDP + thioredoxin  (mitochondria)
   Genes: (RRM2B and TXN2 and RRM1 and RRM2) or (RRM2B and TXN and RRM1 and RRM2)
   Evidence: PMID 5553404, 5671058